iEco1339_MG1655 (brunopalau/BIO334): Cell Envelope Biosynthesis
Organism: Escherichia coli str. K-12 substr. MG1655
134 reactions and 53 genes.

1. 3-oxoacyl-[acyl-carrier-protein] reductase (n-C4:0), EC 1.1.1.100
   H+ + NADPH + Acetoacetyl-ACP <=> (3R)-3-Hydroxyacyl-[acyl-carrier protein] + NADP+  (cytosol)
   Genes: fabG [b1093]

2. 3-hydroxyacyl-[acyl-carrier-protein] dehydratase (n-C4:0), EC 4.2.1.58
   (3R)-3-Hydroxyacyl-[acyl-carrier protein] => But-2-enoyl-[acyl-carrier protein] + H2O  (cytosol)
   Genes: fabA [b0954] or fabZ [b0180]

3. enoyl-[acyl-carrier-protein] reductase (NADH) (n-C4:0), EC 1.3.1.9
   But-2-enoyl-[acyl-carrier protein] + H+ + NADH => NAD+ + Butyryl-ACP (n-C4:0ACP)  (cytosol)
   Genes: fabI [b1288]

4. 3-oxoacyl-[acyl-carrier-protein] synthase (n-C6:0), EC 2.3.1.41
   H+ + Malonyl-(acyl-carrier protein) + Butyryl-ACP (n-C4:0ACP) => CO2 + acyl carrier protein + 3-Oxohexanoyl-[acyl-carrier protein]  (cytosol)
   Genes: fabB [b2323] or fabF [b1095]

5. 3-oxoacyl-[acyl-carrier-protein] reductase (n-C6:0), EC 1.1.1.100
   H+ + 3-Oxohexanoyl-[acyl-carrier protein] + NADPH <=> NADP+ + (R)-3-Hydroxyhexanoyl-[acyl-carrier protein]  (cytosol)
   Genes: fabG [b1093]

6. 3-hydroxyacyl-[acyl-carrier-protein] dehydratase (n-C6:0), EC 4.2.1.58
   (R)-3-Hydroxyhexanoyl-[acyl-carrier protein] => trans-Hex-2-enoyl-[acyl-carrier protein] + H2O  (cytosol)
   Genes: fabA [b0954] or fabZ [b0180]

7. enoyl-[acyl-carrier-protein] reductase (NADH) (n-C6:0), EC 1.3.1.9
   H+ + trans-Hex-2-enoyl-[acyl-carrier protein] + NADH => NAD+ + Hexanoyl-ACP (n-C6:0ACP)  (cytosol)
   Genes: fabI [b1288]

8. 3-oxoacyl-[acyl-carrier-protein] synthase (n-C8:0), EC 2.3.1.41
   H+ + Hexanoyl-ACP (n-C6:0ACP) + Malonyl-(acyl-carrier protein) => CO2 + 3-Oxooctanoyl-[acyl-carrier protein] + acyl carrier protein  (cytosol)
   Genes: fabB [b2323] or fabF [b1095]

9. 3-oxoacyl-[acyl-carrier-protein] reductase (n-C8:0), EC 1.1.1.100
   3-Oxooctanoyl-[acyl-carrier protein] + H+ + NADPH <=> (R)-3-Hydroxyoctanoyl-[acyl-carrier protein] + NADP+  (cytosol)
   Genes: fabG [b1093]

10. 3-hydroxyacyl-[acyl-carrier-protein] dehydratase (n-C8:0), EC 4.2.1.58
   (R)-3-Hydroxyoctanoyl-[acyl-carrier protein] => H2O + trans-Oct-2-enoyl-[acyl-carrier protein]  (cytosol)
   Genes: fabA [b0954] or fabZ [b0180]

11. enoyl-[acyl-carrier-protein] reductase (NADH) (n-C8:0), EC 1.3.1.9
   H+ + trans-Oct-2-enoyl-[acyl-carrier protein] + NADH => NAD+ + Octanoyl-ACP (n-C8:0ACP)  (cytosol)
   Genes: fabI [b1288]

12. 3-oxoacyl-[acyl-carrier-protein] synthase (n-C10:0), EC 2.3.1.41
   Octanoyl-ACP (n-C8:0ACP) + H+ + Malonyl-(acyl-carrier protein) => CO2 + 3-Oxodecanoyl-[acyl-carrier protein] + acyl carrier protein  (cytosol)
   Genes: fabB [b2323] or fabF [b1095]

13. 3-oxoacyl-[acyl-carrier-protein] reductase (n-C10:0), EC 1.1.1.100
   3-Oxodecanoyl-[acyl-carrier protein] + H+ + NADPH <=> NADP+ + (R)-3-Hydroxydecanoyl-[acyl-carrier protein]  (cytosol)
   Genes: fabG [b1093]

14. 3-hydroxyacyl-[acyl-carrier-protein] dehydratase (n-C10:0), EC 4.2.1.60
   (R)-3-Hydroxydecanoyl-[acyl-carrier protein] => trans-Dec-2-enoyl-[acyl-carrier protein] + H2O  (cytosol)
   Genes: fabA [b0954] or fabZ [b0180]

15. enoyl-[acyl-carrier-protein] reductase (NADH) (n-C10:0), EC 1.3.1.9
   H+ + trans-Dec-2-enoyl-[acyl-carrier protein] + NADH => NAD+ + Decanoyl-ACP (n-C10:0ACP)  (cytosol)
   Genes: fabI [b1288]

16. 3-oxoacyl-[acyl-carrier-protein] synthase (n-C12:0), EC 2.3.1.41
   H+ + Decanoyl-ACP (n-C10:0ACP) + Malonyl-(acyl-carrier protein) => CO2 + acyl carrier protein + 3-Oxododecanoyl-[acyl-carrier protein]  (cytosol)
   Genes: fabB [b2323] or fabF [b1095]

17. 3-oxoacyl-[acyl-carrier-protein] reductase (n-C12:0), EC 1.1.1.100
   H+ + NADPH + 3-Oxododecanoyl-[acyl-carrier protein] <=> (R)-3-Hydroxydodecanoyl-[acyl-carrier protein] + NADP+  (cytosol)
   Genes: fabG [b1093]

18. 3-hydroxyacyl-[acyl-carrier-protein] dehydratase (n-C12:0), EC 4.2.1.61
   (R)-3-Hydroxydodecanoyl-[acyl-carrier protein] => H2O + trans-Dodec-2-enoyl-[acyl-carrier protein]  (cytosol)
   Genes: fabA [b0954] or fabZ [b0180]

19. enoyl-[acyl-carrier-protein] reductase (NADH) (n-C12:0), EC 1.3.1.9
   H+ + trans-Dodec-2-enoyl-[acyl-carrier protein] + NADH => NAD+ + Dodecanoyl-ACP (n-C12:0ACP)  (cytosol)
   Genes: fabI [b1288]

20. 3-oxoacyl-[acyl-carrier-protein] synthase (n-C14:0), EC 2.3.1.41
   Dodecanoyl-ACP (n-C12:0ACP) + H+ + Malonyl-(acyl-carrier protein) => CO2 + 3-Oxotetradecanoyl-[acyl-carrier protein] + acyl carrier protein  (cytosol)
   Genes: fabB [b2323] or fabF [b1095]

21. 3-oxoacyl-[acyl-carrier-protein] reductase (n-C14:0), EC 1.1.1.100
   H+ + NADPH + 3-Oxotetradecanoyl-[acyl-carrier protein] <=> (R)-3-Hydroxytetradecanoyl-[acyl-carrier protein] + NADP+  (cytosol)
   Genes: fabG [b1093]

22. 3-hydroxyacyl-[acyl-carrier-protein] dehydratase (n-C14:0), EC 4.2.1.61
   (R)-3-Hydroxytetradecanoyl-[acyl-carrier protein] => H2O + trans-Tetradec-2-enoyl-[acyl-carrier protein]  (cytosol)
   Genes: fabA [b0954] or fabZ [b0180]

23. enoyl-[acyl-carrier-protein] reductase (NADH) (n-C14:0), EC 1.3.1.9
   trans-Tetradec-2-enoyl-[acyl-carrier protein] + NADH + H+ => Myristoyl-ACP (n-C14:0ACP) + NAD+  (cytosol)
   Genes: fabI [b1288]

24. 3-oxoacyl-[acyl-carrier-protein] synthase (n-C16:0), EC 2.3.1.41
   H+ + Myristoyl-ACP (n-C14:0ACP) + Malonyl-(acyl-carrier protein) => CO2 + acyl carrier protein + 3-Oxohexadecanoyl-[acyl-carrier protein]  (cytosol)
   Genes: fabB [b2323] or fabF [b1095]

25. 3-oxoacyl-[acyl-carrier-protein] reductase (n-C16:0), EC 1.1.1.100
   3-Oxohexadecanoyl-[acyl-carrier protein] + H+ + NADPH <=> R-3-hydroxypalmitoyl-[acyl-carrier protein] + NADP+  (cytosol)
   Genes: fabG [b1093]

26. 3-hydroxyacyl-[acyl-carrier-protein] dehydratase (n-C16:0), EC 4.2.1.61
   R-3-hydroxypalmitoyl-[acyl-carrier protein] => H2O + trans-Hexadec-2-enoyl-[acyl-carrier protein]  (cytosol)
   Genes: fabA [b0954] or fabZ [b0180]

27. enoyl-[acyl-carrier-protein] reductase (NADH) (n-C16:0), EC 1.3.1.9
   H+ + NADH + trans-Hexadec-2-enoyl-[acyl-carrier protein] => NAD+ + Palmitoyl-ACP (n-C16:0ACP)  (cytosol)
   Genes: fabI [b1288]

28. 3-oxoacyl-[acyl-carrier-protein] synthase (n-C18:0), EC 2.3.1.41
   H+ + Palmitoyl-ACP (n-C16:0ACP) + Malonyl-(acyl-carrier protein) => CO2 + 3-Oxooctadecanoyl-[acyl-carrier protein] + acyl carrier protein  (cytosol)
   Genes: fabF [b1095] or fabB [b2323]

29. 3-oxoacyl-[acyl-carrier-protein] reductase (n-C18:0), EC 1.1.1.100
   3-Oxooctadecanoyl-[acyl-carrier protein] + H+ + NADPH <=> (R)-3-Hydroxyoctadecanoyl-[acyl-carrier protein] + NADP+  (cytosol)
   Genes: fabG [b1093]

30. 3-hydroxyacyl-[acyl-carrier-protein] dehydratase (n-C18:0), EC 4.2.1.61
   (R)-3-Hydroxyoctadecanoyl-[acyl-carrier protein] => H2O + trans-octadec-2-enoyl-[acyl-carrier protein]  (cytosol)
   Genes: fabA [b0954] or fabZ [b0180]

31. enoyl-[acyl-carrier-protein] reductase (NADH) (n-C18:0), EC 1.3.1.9
   trans-octadec-2-enoyl-[acyl-carrier protein] + NADH + H+ => Octadecanoyl-ACP (n-C18:0ACP) + NAD+  (cytosol)
   Genes: fabI [b1288]

32. enoyl-[acyl-carrier-protein] reductase (NADPH) (n-C18:0), EC 1.3.1.10
   trans-octadec-2-enoyl-[acyl-carrier protein] + NADPH + H+ => Octadecanoyl-ACP (n-C18:0ACP) + NADP+  (cytosol)
   Genes: fabI [b1288]

33. acyl-[acyl-carrier-protein] synthetase (n-C14:0), EC 6.2.1.20
   ATP + tetradecanoate (n-C14:0) + acyl carrier protein => Diphosphate + Myristoyl-ACP (n-C14:0ACP) + AMP  (cytosol)
   Genes: acpP [b1094] and aas [b2836]

34. fatty-acyl-ACP hydrolase, EC 3.1.2.14
   Myristoyl-ACP (n-C14:0ACP) + H2O => H+ + tetradecanoate (n-C14:0) + acyl carrier protein  (cytosol)
   Genes: acpH [b0404]

35. acyl-[acyl-carrier-protein] synthetase  (n-C14:1), EC 6.2.1.20
   ATP + tetradecenoate (n-C14:1) + acyl carrier protein => cis-tetradec-7-enoyl-[acyl-carrier protein] (n-C14:1) + Diphosphate + AMP  (cytosol)
   Genes: acpP [b1094] and aas [b2836]

36. 3-oxoacyl-[acyl-carrier-protein] synthase (n-C16:1), EC 2.3.1.41
   cis-tetradec-7-enoyl-[acyl-carrier protein] (n-C14:1) + H+ + Malonyl-(acyl-carrier protein) => 3-oxo-cis-palm-9-eoyl-[acyl-carrier protein] + CO2 + acyl carrier protein  (cytosol)
   Genes: fabB [b2323]

37. 3-oxoacyl-[acyl-carrier-protein] reductase (n-C16:1), EC 1.1.1.100
   3-oxo-cis-palm-9-eoyl-[acyl-carrier protein] + H+ + NADPH => (R)-3-hydroxy-cis-palm-9-eoyl-[acyl-carrier protein] + NADP+  (cytosol)
   Genes: fabG [b1093]

38. 3-hydroxyacyl-[acyl-carrier-protein] dehydratase (n-C16:1), EC 4.2.1.61
   (R)-3-hydroxy-cis-palm-9-eoyl-[acyl-carrier protein] => trans-3-cis-9-palmitoleoyl-[acyl-carrier protein] + H2O  (cytosol)
   Genes: fabA [b0954] or fabZ [b0180]

39. enoyl-[acyl-carrier-protein] reductase (NADH) (n-C16:1), EC 1.3.1.9
   H+ + NADH + trans-3-cis-9-palmitoleoyl-[acyl-carrier protein] => NAD+ + cis-hexadec-9-enoyl-[acyl-carrier protein] (n-C16:1)  (cytosol)
   Genes: fabI [b1288]

40. 3-oxoacyl-[acyl-carrier-protein] synthase (n-C18:1), EC 2.3.1.41
   Malonyl-(acyl-carrier protein) + H+ + cis-hexadec-9-enoyl-[acyl-carrier protein] (n-C16:1) => CO2 + 3-oxo-cis-vacc-11-enoyl-[acyl-carrier protein] + acyl carrier protein  (cytosol)
   Genes: fabF [b1095]

41. 3-oxoacyl-[acyl-carrier-protein] reductase (n-C18:1), EC 1.1.1.100
   H+ + NADPH + 3-oxo-cis-vacc-11-enoyl-[acyl-carrier protein] => (R)-3-hydroxy-cis-vacc-11-enoyl-[acyl-carrier protein] + NADP+  (cytosol)
   Genes: fabG [b1093]

42. 3-hydroxyacyl-[acyl-carrier-protein] dehydratase (n-C18:1), EC 4.2.1.61
   (R)-3-hydroxy-cis-vacc-11-enoyl-[acyl-carrier protein] => trans-3-cis-11-vacceoyl-[acyl-carrier protein] + H2O  (cytosol)
   Genes: fabZ [b0180] or fabA [b0954]

43. enoyl-[acyl-carrier-protein] reductase (NADH) (n-C18:1), EC 1.3.1.9
   H+ + trans-3-cis-11-vacceoyl-[acyl-carrier protein] + NADH => NAD+ + cis-octadec-11-enoyl-(acyl-carrier protein) (n-C18:1)  (cytosol)
   Genes: fabI [b1288]

44. enoyl-[acyl-carrier-protein] reductase (NADPH) (n-C18:1), EC 1.3.1.10
   H+ + trans-3-cis-11-vacceoyl-[acyl-carrier protein] + NADPH => cis-octadec-11-enoyl-(acyl-carrier protein) (n-C18:1) + NADP+  (cytosol)
   Genes: fabI [b1288]

45. acyl-[acyl-carrier-protein] synthetase  (n-C16:0), EC 6.2.1.20
   ATP + Hexadecanoate (n-C16:0) + acyl carrier protein => Diphosphate + AMP + Palmitoyl-ACP (n-C16:0ACP)  (cytosol)
   Genes: acpP [b1094] and aas [b2836]

46. fatty-acyl-ACP hydrolase, EC 3.1.2.14
   H2O + Palmitoyl-ACP (n-C16:0ACP) => H+ + acyl carrier protein + Hexadecanoate (n-C16:0)  (cytosol)
   Genes: acpH [b0404]

47. acyl-[acyl-carrier-protein] synthetase  (n-C16:1), EC 6.2.1.20
   ATP + acyl carrier protein + Hexadecenoate (n-C16:1) => AMP + Diphosphate + cis-hexadec-9-enoyl-[acyl-carrier protein] (n-C16:1)  (cytosol)
   Genes: acpP [b1094] and aas [b2836]

48. fatty-acyl-ACP hydrolase, EC 3.1.2.14
   H2O + cis-hexadec-9-enoyl-[acyl-carrier protein] (n-C16:1) => H+ + acyl carrier protein + Hexadecenoate (n-C16:1)  (cytosol)
   Genes: acpH [b0404]

49. acyl-[acyl-carrier-protein] synthetase  (n-C18:1), EC 6.2.1.20
   ATP + octadecenoate (n-C18:1) + acyl carrier protein => AMP + Diphosphate + cis-octadec-11-enoyl-(acyl-carrier protein) (n-C18:1)  (cytosol)
   Genes: acpP [b1094] and aas [b2836]

50. acyl-[acyl-carrier-protein] synthetase  (n-C18:0), EC 6.2.1.20
   ATP + octadecanoate (n-C18:0) + acyl carrier protein => Octadecanoyl-ACP (n-C18:0ACP) + Diphosphate + AMP  (cytosol)
   Genes: acpP [b1094] and aas [b2836]

51. acyl-[acyl-carrier-protein] synthetase  (n-C12:0), EC 6.2.1.20
   ATP + acyl carrier protein + Dodecanoate (n-C12:0) => Dodecanoyl-ACP (n-C12:0ACP) + Diphosphate + AMP  (cytosol)
   Genes: acpP [b1094] and aas [b2836]

52. fatty-acyl-ACP hydrolase, EC 3.1.2.14
   H2O + Dodecanoyl-ACP (n-C12:0ACP) => acyl carrier protein + Dodecanoate (n-C12:0) + H+  (cytosol)
   Genes: acpH [b0404]

53. acyl-[acyl-carrier-protein] synthetase  (n-C10:0), EC 6.2.1.20
   ATP + Decanoate (n-C10:0) + acyl carrier protein => Diphosphate + AMP + Decanoyl-ACP (n-C10:0ACP)  (cytosol)
   Genes: acpP [b1094] and aas [b2836]

54. fatty-acyl-ACP hydrolase, EC 3.1.2.14
   H2O + Decanoyl-ACP (n-C10:0ACP) => acyl carrier protein + Decanoate (n-C10:0) + H+  (cytosol)
   Genes: acpH [b0404]

55. acyl-[acyl-carrier-protein] synthetase  (n-C8:0), EC 6.2.1.20
   ATP + octanoate (n-C8:0) + acyl carrier protein => Octanoyl-ACP (n-C8:0ACP) + Diphosphate + AMP  (cytosol)
   Genes: acpP [b1094] and aas [b2836]

56. fatty-acyl-ACP hydrolase, EC 3.1.2.14
   Octanoyl-ACP (n-C8:0ACP) + H2O => octanoate (n-C8:0) + H+ + acyl carrier protein  (cytosol)
   Genes: acpH [b0404]

57. enoyl-[acyl-carrier-protein] reductase (NADPH) (n-C16:1), EC 1.3.1.10
   H+ + NADPH + trans-3-cis-9-palmitoleoyl-[acyl-carrier protein] => cis-hexadec-9-enoyl-[acyl-carrier protein] (n-C16:1) + NADP+  (cytosol)
   Genes: fabI [b1288]

58. fatty-acyl-ACP hydrolase, EC 3.1.2.14
   cis-tetradec-7-enoyl-[acyl-carrier protein] (n-C14:1) + H2O => H+ + acyl carrier protein + tetradecenoate (n-C14:1)  (cytosol)
   Genes: acpH [b0404]

59. enoyl-[acyl-carrier-protein] reductase (NADPH) (n-C16:0), EC 1.3.1.10
   H+ + NADPH + trans-Hexadec-2-enoyl-[acyl-carrier protein] => NADP+ + Palmitoyl-ACP (n-C16:0ACP)  (cytosol)
   Genes: fabI [b1288]

60. enoyl-[acyl-carrier-protein] reductase (NADPH) (n-C14:0), EC 1.3.1.10
   trans-Tetradec-2-enoyl-[acyl-carrier protein] + NADPH + H+ => Myristoyl-ACP (n-C14:0ACP) + NADP+  (cytosol)
   Genes: fabI [b1288]

61. enoyl-[acyl-carrier-protein] reductase (NADPH) (n-C12:0), EC 1.3.1.10
   H+ + trans-Dodec-2-enoyl-[acyl-carrier protein] + NADPH => Dodecanoyl-ACP (n-C12:0ACP) + NADP+  (cytosol)
   Genes: fabI [b1288]

62. enoyl-[acyl-carrier-protein] reductase (NADPH) (n-C10:0), EC 1.3.1.10
   H+ + trans-Dec-2-enoyl-[acyl-carrier protein] + NADPH => Decanoyl-ACP (n-C10:0ACP) + NADP+  (cytosol)
   Genes: fabI [b1288]

63. trans-2-decenoyl-ACP isomerase
   trans-Dec-2-enoyl-[acyl-carrier protein] <=> cis-dec-3-enoyl-[acyl-carrier protein] (n-C10:1)  (cytosol)
   Genes: fabA [b0954]

64. 3-oxoacyl-[acyl-carrier-protein] synthase (n-C12:1), EC 2.3.1.41
   H+ + cis-dec-3-enoyl-[acyl-carrier protein] (n-C10:1) + Malonyl-(acyl-carrier protein) => CO2 + 3-oxo-cis-dodec-5-enoyl-[acyl-carrier protein] + acyl carrier protein  (cytosol)
   Genes: fabB [b2323]

65. 3-oxoacyl-[acyl-carrier-protein] reductase (n-C12:1), EC 1.1.1.100
   H+ + NADPH + 3-oxo-cis-dodec-5-enoyl-[acyl-carrier protein] => (R)-3-hydroxy-cis-dodec-5-enoyl-[acyl-carrier protein] + NADP+  (cytosol)
   Genes: fabG [b1093]

66. 3-hydroxyacyl-[acyl-carrier-protein] dehydratase (n-C12:1), EC 4.2.1.61
   (R)-3-hydroxy-cis-dodec-5-enoyl-[acyl-carrier protein] => trans-3-cis-5-dodecenoyl-[acyl-carrier protein] + H2O  (cytosol)
   Genes: fabA [b0954] or fabZ [b0180]

67. enoyl-[acyl-carrier-protein] reductase (NADH) (n-C12:1), EC 1.3.1.9
   H+ + trans-3-cis-5-dodecenoyl-[acyl-carrier protein] + NADH => NAD+ + cis-dodec-5-enoyl-[acyl-carrier protein] (n-C12:1)  (cytosol)
   Genes: fabI [b1288]

68. 3-oxoacyl-[acyl-carrier-protein] synthase (n-C14:1), EC 2.3.1.41
   cis-dodec-5-enoyl-[acyl-carrier protein] (n-C12:1) + H+ + Malonyl-(acyl-carrier protein) => 3-oxo-cis-myristol-7-eoyl-[acyl-carrier protein] + CO2 + acyl carrier protein  (cytosol)
   Genes: fabB [b2323]

69. 3-oxoacyl-[acyl-carrier-protein] reductase (n-C14:1), EC 1.1.1.100
   H+ + 3-oxo-cis-myristol-7-eoyl-[acyl-carrier protein] + NADPH => NADP+ + (R)-3-hydroxy-cis-myristol-7-eoyl-[acyl-carrier protein]  (cytosol)
   Genes: fabG [b1093]

70. 3-hydroxyacyl-[acyl-carrier-protein] dehydratase (n-C14:1), EC 4.2.1.61
   (R)-3-hydroxy-cis-myristol-7-eoyl-[acyl-carrier protein] => H2O + trans-3-cis-7-myristoleoyl-[acyl-carrier protein]  (cytosol)
   Genes: fabA [b0954] or fabZ [b0180]

71. enoyl-[acyl-carrier-protein] reductase (NADH) (n-C14:1), EC 1.3.1.9
   H+ + trans-3-cis-7-myristoleoyl-[acyl-carrier protein] + NADH => cis-tetradec-7-enoyl-[acyl-carrier protein] (n-C14:1) + NAD+  (cytosol)
   Genes: fabI [b1288]

72. enoyl-[acyl-carrier-protein] reductase (NADPH) (n-C14:1), EC 1.3.1.10
   H+ + NADPH + trans-3-cis-7-myristoleoyl-[acyl-carrier protein] => cis-tetradec-7-enoyl-[acyl-carrier protein] (n-C14:1) + NADP+  (cytosol)
   Genes: fabI [b1288]

73. enoyl-[acyl-carrier-protein] reductase (NADPH) (n-C12:1), EC 1.3.1.10
   H+ + trans-3-cis-5-dodecenoyl-[acyl-carrier protein] + NADPH => cis-dodec-5-enoyl-[acyl-carrier protein] (n-C12:1) + NADP+  (cytosol)
   Genes: fabI [b1288]

74. enoyl-[acyl-carrier-protein] reductase (NADPH) (n-C8:0), EC 1.3.1.10
   H+ + NADPH + trans-Oct-2-enoyl-[acyl-carrier protein] => Octanoyl-ACP (n-C8:0ACP) + NADP+  (cytosol)
   Genes: fabI [b1288]

75. enoyl-[acyl-carrier-protein] reductase (NADPH) (n-C6:0), EC 1.3.1.10
   H+ + trans-Hex-2-enoyl-[acyl-carrier protein] + NADPH => NADP+ + Hexanoyl-ACP (n-C6:0ACP)  (cytosol)
   Genes: fabI [b1288]

76. enoyl-[acyl-carrier-protein] reductase (NADPH) (n-C4:0), EC 1.3.1.10
   But-2-enoyl-[acyl-carrier protein] + H+ + NADPH => NADP+ + Butyryl-ACP (n-C4:0ACP)  (cytosol)
   Genes: fabI [b1288]

77. D-alanine-D-alanine ligase (reversible), EC 6.3.2.4
   ATP + 2 D-Alanine <=> D-Alanyl-D-alanine + Phosphate + H+ + ADP  (cytosol)
   Genes: ddlA [b0381] or ddlB [b0092]

78. UDP-N-acetylmuramoyl-L-alanyl-D-glutamyl-meso-2,6-diaminopimeloyl-D-alanyl-D-alanine synthetase, EC 6.3.2.15
   ATP + D-Alanyl-D-alanine + UDP-N-acetylmuramoyl-L-alanyl-D-gamma-glutamyl-meso-2,6-diaminopimelate => Phosphate + UDP-N-acetylmuramoyl-L-alanyl-D-glutamyl-meso-2,6-diaminopimeloyl-D-alanyl-D-alanine + H+ + ADP  (cytosol)
   Genes: murF [b0086]

79. phospho-N-acetylmuramoyl-pentapeptide-transferase (meso-2,6-diaminopimelate), EC 2.7.8.13
   UDP-N-acetylmuramoyl-L-alanyl-D-glutamyl-meso-2,6-diaminopimeloyl-D-alanyl-D-alanine + Undecaprenyl phosphate => UMP + Undecaprenyl-diphospho-N-acetylmuramoyl-L-alanyl-D-glutamyl-meso-2,6-diaminopimeloyl-D-alanyl-D-alanine  (cytosol)
   Genes: mraY [b0087]

80. UDP-N-acetylglucosamine-N-acetylmuramyl-(pentapeptide)pyrophosphoryl-undecaprenol N-acetylglucosamine transferase
   UDP-N-acetyl-D-glucosamine + Undecaprenyl-diphospho-N-acetylmuramoyl-L-alanyl-D-glutamyl-meso-2,6-diaminopimeloyl-D-alanyl-D-alanine => UDP + H+ + Undecaprenyl-diphospho-N-acetylmuramoyl-(N-acetylglucosamine)-L-ala-D-glu-meso-2,6-diaminopimeloyl-D-ala-D-ala  (cytosol)
   Genes: murG [b0090]

81. Ethanolamine ammonia-lyase, EC 4.3.1.7
   Ethanolamine => Ammonium + Acetaldehyde  (cytosol)
   Genes: eutC [b2440] and eutB [b2441]

82. fatty-acid-CoA ligase (decanoate transport via vectoral Co-A coupling), EC 6.2.1.3
   ATP [cytosol] + Decanoate (n-C10:0) [periplasm] + CoA [cytosol] + H+ [periplasm] => Decanoyl-CoA (n-C10:0CoA) [cytosol] + H+ [cytosol] + AMP [cytosol] + Diphosphate [cytosol]
   Genes: fadD [b1805] or fadK [b1701]

83. fatty-acid-CoA thioesterase (decanoate)
   H2O + Decanoyl-CoA (n-C10:0CoA) => CoA + Decanoate (n-C10:0) + H+  (cytosol)
   Genes: tesB [b0452]

84. fatty-acid-CoA ligase (dodecanoate transport via vectoral Co-A coupling), EC 6.2.1.3
   ATP [cytosol] + Dodecanoate (n-C12:0) [periplasm] + CoA [cytosol] + H+ [periplasm] => Dodecanoyl-CoA (n-C12:0CoA) [cytosol] + H+ [cytosol] + Diphosphate [cytosol] + AMP [cytosol]
   Genes: fadK [b1701] or fadD [b1805]

85. fatty-acid-CoA thioesterase (dodecanoate)
   H2O + Dodecanoyl-CoA (n-C12:0CoA) => Dodecanoate (n-C12:0) + CoA + H+  (cytosol)
   Genes: tesB [b0452]

86. fatty-acid-CoA ligase (tetradecanoate transport via vectoral Co-A coupling), EC 6.2.1.3
   ATP [cytosol] + tetradecanoate (n-C14:0) [periplasm] + CoA [cytosol] + H+ [periplasm] => H+ [cytosol] + AMP [cytosol] + Diphosphate [cytosol] + Tetradecanoyl-CoA (n-C14:0CoA) [cytosol]
   Genes: fadD [b1805] or fadK [b1701]

87. fatty-acid-CoA thioesterase (tetradecanoate)
   H2O + Tetradecanoyl-CoA (n-C14:0CoA) => H+ + CoA + tetradecanoate (n-C14:0)  (cytosol)
   Genes: tesB [b0452]

88. fatty-acid-CoA ligase (tetradecenoate transport via vectoral Co-A coupling), EC 6.2.1.3
   ATP [cytosol] + tetradecenoate (n-C14:1) [periplasm] + CoA [cytosol] + H+ [periplasm] => H+ [cytosol] + AMP [cytosol] + Tetradecenoyl-CoA (n-C14:1CoA) [cytosol] + Diphosphate [cytosol]
   Genes: fadK [b1701] or fadD [b1805]

89. fatty-acid-CoA thioesterase (tetradecenoate)
   Tetradecenoyl-CoA (n-C14:1CoA) + H2O => CoA + tetradecenoate (n-C14:1) + H+  (cytosol)
   Genes: tesB [b0452]

90. fatty-acid-CoA ligase (hexadecanoate transport via vectoral Co-A coupling), EC 6.2.1.3
   ATP [cytosol] + CoA [cytosol] + Hexadecanoate (n-C16:0) [periplasm] + H+ [periplasm] => Palmitoyl-CoA (n-C16:0CoA) [cytosol] + AMP [cytosol] + H+ [cytosol] + Diphosphate [cytosol]
   Genes: fadK [b1701] or fadD [b1805]

91. fatty-acid-CoA thioesterase (hexadecanoate)
   H2O + Palmitoyl-CoA (n-C16:0CoA) => CoA + H+ + Hexadecanoate (n-C16:0)  (cytosol)
   Genes: tesB [b0452]

92. fatty-acid-CoA ligase (hexadecenoate transport via vectoral Co-A coupling), EC 6.2.1.3
   ATP [cytosol] + Hexadecenoate (n-C16:1) [periplasm] + CoA [cytosol] + H+ [periplasm] => H+ [cytosol] + Diphosphate [cytosol] + AMP [cytosol] + Hexadecenoyl-CoA (n-C16:1CoA) [cytosol]
   Genes: fadD [b1805] or fadK [b1701]

93. fatty-acid-CoA thioesterase (hexadecenoate)
   H2O + Hexadecenoyl-CoA (n-C16:1CoA) => H+ + CoA + Hexadecenoate (n-C16:1)  (cytosol)
   Genes: tesB [b0452]

94. fatty-acid-CoA ligase (octadecanoate transport via vectoral Co-A coupling), EC 6.2.1.3
   ATP [cytosol] + CoA [cytosol] + octadecanoate (n-C18:0) [periplasm] + H+ [periplasm] => AMP [cytosol] + Stearoyl-CoA (n-C18:0CoA) [cytosol] + H+ [cytosol] + Diphosphate [cytosol]
   Genes: fadD [b1805] or fadK [b1701]

95. fatty-acid-CoA thioesterase (octadecanoate)
   Stearoyl-CoA (n-C18:0CoA) + H2O => H+ + CoA + octadecanoate (n-C18:0)  (cytosol)
   Genes: tesB [b0452]

96. fatty-acid-CoA ligase (octadecenoate transport via vectoral Co-A coupling), EC 6.2.1.3
   ATP [cytosol] + octadecenoate (n-C18:1) [periplasm] + CoA [cytosol] + H+ [periplasm] => Octadecenoyl-CoA (n-C18:1CoA) [cytosol] + H+ [cytosol] + AMP [cytosol] + Diphosphate [cytosol]
   Genes: fadD [b1805] or fadK [b1701]

97. fatty-acid-CoA thioesterase (octadecenoate)
   H2O + Octadecenoyl-CoA (n-C18:1CoA) => H+ + CoA + octadecenoate (n-C18:1)  (cytosol)
   Genes: tesB [b0452]

98. fatty-acid-CoA ligase (hexanoate transport via vectoral Co-A coupling), EC 6.2.1.3
   ATP [cytosol] + Hexanoate (n-C6:0) [periplasm] + CoA [cytosol] + H+ [periplasm] => H+ [cytosol] + AMP [cytosol] + Hexanoyl-CoA (n-C6:0CoA) [cytosol] + Diphosphate [cytosol]
   Genes: fadD [b1805] or fadK [b1701]

99. fatty-acid-CoA thioesterase (hexanoate)
   H2O + Hexanoyl-CoA (n-C6:0CoA) => CoA + Hexanoate (n-C6:0) + H+  (cytosol)
   Genes: tesB [b0452]

100. fatty-acid-CoA ligase (octanoate transport via vectoral Co-A coupling), EC 6.2.1.3
   ATP [cytosol] + octanoate (n-C8:0) [periplasm] + CoA [cytosol] + H+ [periplasm] => Octanoyl-CoA (n-C8:0CoA) [cytosol] + H+ [cytosol] + AMP [cytosol] + Diphosphate [cytosol]
   Genes: fadD [b1805] or fadK [b1701]

101. fatty-acid-CoA thioesterase (octanoate)
   H2O + Octanoyl-CoA (n-C8:0CoA) => octanoate (n-C8:0) + H+ + CoA  (cytosol)
   Genes: tesB [b0452]

102. glucosamine-1-phosphate N-acetyltransferase, EC 2.3.1.157
   D-Glucosamine 1-phosphate + Acetyl-CoA => N-Acetyl-D-glucosamine 1-phosphate + CoA + H+  (cytosol)
   Genes: glmU [b3730]

103. UDP-N-acetylglucosamine diphosphorylase, EC 2.7.7.23
   UTP + N-Acetyl-D-glucosamine 1-phosphate + H+ => Diphosphate + UDP-N-acetyl-D-glucosamine  (cytosol)
   Genes: glmU [b3730]

104. UDP-N-acetylglucosamine:undecaprenylphosphate N-acetylglucosamine -1-phosphate transferase
   UDP-N-acetyl-D-glucosamine + Undecaprenyl phosphate => UMP + Undecaprenyl diphospho N-acetyl-glucosamine  (cytosol)
   Genes: wecA [b3784]

105. UDP-N-acetyl-D-mannosaminuronic acid transferase
   Undecaprenyl diphospho N-acetyl-glucosamine + UDP-N-acetyl-D-mannosaminouronate => UDP + H+ + Undecaprenyl-diphospho-N-acetylglucosamine-N-acetylmannosaminuronate  (cytosol)
   Genes: rffM [b3794]

106. dTDP-N-4-acetamido-4,6-dideoxy-D-galactose transferase
   Undecaprenyl-diphospho-N-acetylglucosamine-N-acetylmannosaminuronate + dTDP-4-acetamido-4,6-dideoxy-D-galactose => H+ + Undecaprenyl-diphospho N-acetylglucosamine-N-acetylmannosaminuronate-N-acetamido-4,6-dideoxy-D-galactose + dTDP  (cytosol)
   Genes: wecF [b4481]

107. UDP-N-acetylglucosamine 2-epimerase, EC 5.1.3.14
   UDP-N-acetyl-D-glucosamine <=> UDP-N-acetyl-D-mannosamine  (cytosol)
   Genes: wecB [b3786]

108. UDP-N-acetyl-D-mannosamine oxidoreductase
   2 NAD+ + H2O + UDP-N-acetyl-D-mannosamine => 2 NADH + 3 H+ + UDP-N-acetyl-D-mannosaminouronate  (cytosol)
   Genes: wecC [b3787]

109. UDP-N-acetylglucosamine 1-carboxyvinyltransferase, EC 2.5.1.7
   UDP-N-acetyl-D-glucosamine + Phosphoenolpyruvate => UDP-N-acetyl-3-O-(1-carboxyvinyl)-D-glucosamine + Phosphate  (cytosol)
   Genes: murA [b3189]

110. UDP-N-acetylenolpyruvoylglucosamine reductase, EC 1.1.1.158
   UDP-N-acetyl-3-O-(1-carboxyvinyl)-D-glucosamine + H+ + NADPH => UDP-N-acetylmuramate + NADP+  (cytosol)
   Genes: murB [b3972]

111. UDP-N-acetylmuramoyl-L-alanine synthetase, EC 6.3.2.8
   ATP + UDP-N-acetylmuramate + L-Alanine => H+ + ADP + UDP-N-acetylmuramoyl-L-alanine + Phosphate  (cytosol)
   Genes: murC [b0091]

112. UDP-N-acetylmuramoyl-L-alanyl-D-glutamate synthetase, EC 6.3.2.9
   ATP + D-Glutamate + UDP-N-acetylmuramoyl-L-alanine => Phosphate + H+ + UDP-N-acetylmuramoyl-L-alanyl-D-glutamate + ADP  (cytosol)
   Genes: murD [b0088]

113. UDP-N-acetylmuramoyl-L-alanyl-D-glutamyl-meso-2,6-diaminopimelate synthetase, EC 6.3.2.13
   ATP + UDP-N-acetylmuramoyl-L-alanyl-D-glutamate + meso-2,6-Diaminoheptanedioate => Phosphate + H+ + ADP + UDP-N-acetylmuramoyl-L-alanyl-D-gamma-glutamyl-meso-2,6-diaminopimelate  (cytosol)
   Genes: murE [b0085]

114. glucose-1-phosphate thymidylyltransferase, EC 2.7.7.24
   H+ + dTTP + D-Glucose 1-phosphate => Diphosphate + dTDPglucose  (cytosol)
   Genes: rfbA [b2039] or rffH [b3789]

115. dTDPglucose 4,6-dehydratase, EC 4.2.1.46
   dTDPglucose => H2O + dTDP-4-dehydro-6-deoxy-D-glucose  (cytosol)
   Genes: rffG [b3788] or rfbB [b2041]

116. dTDP-4-amino-4,6-dideoxy-D-glucose transaminase, EC 2.6.1.33
   L-Glutamate + dTDP-4-dehydro-6-deoxy-D-glucose => 2-Oxoglutarate + dTDP-4-amino-4,6-dideoxy-D-galactose  (cytosol)
   Genes: wecE [b3791]

117. dTDP-4-amino-4,6-dideoxy-D-glucose acetyltransferase
   dTDP-4-amino-4,6-dideoxy-D-galactose + Acetyl-CoA => H+ + CoA + dTDP-4-acetamido-4,6-dideoxy-D-galactose  (cytosol)
   Genes: rffC [b3790]

118. dTDP-4-dehydrorhamnose 3,5-epimerase, EC 5.1.3.13
   dTDP-4-dehydro-6-deoxy-D-glucose => dTDP-4-dehydro-6-deoxy-L-mannose  (cytosol)
   Genes: rfbC [b2038]

119. dTDP-4-dehydrorhamnose reductase, EC 1.1.1.133
   H+ + NADPH + dTDP-4-dehydro-6-deoxy-L-mannose => dTDP-L-rhamnose + NADP+  (cytosol)
   Genes: rfbD [b2040]

120. UTP-glucose-1-phosphate uridylyltransferase (irreversible), EC 2.7.7.9
   UTP + H+ + D-Glucose 1-phosphate => Diphosphate + UDPglucose  (cytosol)
   Genes: galU [b1236]

121. UDPglucose 6-dehydrogenase, EC 1.1.1.22
   2 NAD+ + H2O + UDPglucose => 2 NADH + UDP-D-glucuronate + 3 H+  (cytosol)
   Genes: ugd [b2028]

122. glutamine-fructose-6-phosphate transaminase, EC 2.6.1.16
   D-Fructose 6-phosphate + L-Glutamine => D-Glucosamine 6-phosphate + L-Glutamate  (cytosol)
   Genes: glmS [b3729]

123. phosphoglucosamine mutase, EC 5.4.2.10
   D-Glucosamine 1-phosphate <=> D-Glucosamine 6-phosphate  (cytosol)
   Genes: glmM [b3176]

124. glutamate racemase, EC 5.1.1.3
   D-Glutamate <=> L-Glutamate  (cytosol)
   Genes: murI [b3967]

125. myo-inositol 1-phosphatase, EC 3.1.3.25
   1D-myo-Inositol 1-phosphate + H2O => Phosphate + myo-Inositol  (cytosol)
   Genes: suhB [b2533]

126. undecaprenyl-diphosphatase, EC 3.6.1.27
   H2O + Undecaprenyl diphosphate => H+ + Undecaprenyl phosphate + Phosphate  (cytosol)
   Genes: bacA [b3057] or pgpB [b1278] or ybjG [b0841]

127. undecaprenyl-diphosphatase (periplasm), EC 3.6.1.27
   Undecaprenyl diphosphate + H2O => Phosphate + H+ + Undecaprenyl phosphate  (periplasm)
   Genes: ybjG [b0841] or pgpB [b1278] or bacA [b3057]

128. UDPgalactopyranose mutase, EC 5.4.99.9
   UDPgalactose => UDP-D-galacto-1,4-furanose  (cytosol)
   Genes: glf [b2036]

129. GDP-4-dehydro-6-deoxy-D-mannose epimerase
   GDP-4-dehydro-6-deoxy-D-mannose => GDP-4-oxo-L-fucose  (cytosol)
   Genes: fcl [b2052]

130. GDP-4-oxo-L-fucose reductase
   H+ + GDP-4-oxo-L-fucose + NADPH => GDP-L-fucose + NADP+  (cytosol)
   Genes: fcl [b2052]

131. GDP-mannose mannosyl hydrolase
   GDP-D-mannose + H2O => GDP + D-Mannose + H+  (cytosol)
   Genes: gmm [b2051]

132. GDP-mannose phyrophosphatase
   GDP-D-mannose + H2O => D-Mannose 1-phosphate + GMP + 2 H+  (cytosol)
   Genes: nudK [b2467]

133. mannose-1-phosphate guanylyltransferase (GDP), EC 2.7.7.22
   D-Mannose 1-phosphate + H+ + GDP => Phosphate + GDP-D-mannose  (cytosol)
   Genes: cpsB [b2049]

134. GDP-D-mannose dehydratase, EC 4.2.1.47
   GDP-D-mannose => H2O + GDP-4-dehydro-6-deoxy-D-mannose  (cytosol)
   Genes: gmd [b2053]